Pathway: Sulfur cycle - Baumannia cicadellinicola Hc (Homalodisca coagulata)
KEGG pathway bci01320
Organism: Baumannia cicadellinicola Hc (Homalodisca coagulata) (Prokaryotes > Bacteria > other Gammaproteobacteria > Palibaumannia)
Projected from a reference pathway through KEGG orthologs, so not all of it need apply to this organism.
Class: Pathway map

Sulfur is one of the six most common chemical elements CHNOPS that constitute living organisms. This map shows a biogeochemical cycle of sulfur compounds and how different microorganisms are responsible for chemical transformations under different environments including atmospheric, hydrospheric and lithospheric environments. Details of chemical reactions and responsible enzymes are shown in map00920 for Sulfur metabolism. Here chemical transformations are represented by KEGG modules, including sulfur reduction from elemental sulfur to hydrogen sulfide by sulfur-reducing bacteria and archaea, sulfide oxidation from hydrogen sulfide to elemental sulfur by sulfur-oxidizing phototrophs, sulfur oxidataion from thiosulfate to sulfate by sulfur-oxidizing chemotrophs, dissimilatory sulfate reduction by sulfate-reducing bacteria and archaea, and assimilatory sulfate reduction by both prokaryotes and eukaryotes excluding animals.

Assimilatory sulfate reduction, sulfate => H2S (module M00176, complete in this genome)
(1) Sulfate => Adenylyl sulfate. ATP + Sulfate <=> Diphosphate + Adenylyl sulfate (R00529, EC 2.7.7.4). Catalysed by sulfate adenylyltransferase subunit 1: cysN (BCI_0213); sulfate adenylyltransferase subunit 2: cysD (BCI_0214).
(2) Adenylyl sulfate => 3'-Phosphoadenylyl sulfate. ATP + Adenylyl sulfate <=> ADP + 3'-Phosphoadenylyl sulfate (R00509, EC 2.7.1.25). Catalysed by adenylylsulfate kinase: cysC (BCI_0212).
(3) 3'-Phosphoadenylyl sulfate => Sulfite. Thioredoxin + 3'-Phosphoadenylyl sulfate <=> Thioredoxin disulfide + Sulfite + Adenosine 3',5'-bisphosphate (R02021, EC 1.8.4.8). Catalysed by phosphoadenosine phosphosulfate reductase: cysH (BCI_0216).
(4) Sulfite => Hydrogen sulfide. Hydrogen sulfide + 3 NADP+ + 3 H2O <=> Sulfite + 3 NADPH + 3 H+ (R00858, EC 1.8.1.2). Catalysed by sulfite reductase (NADPH) flavoprotein alpha-component: cysJ (BCI_0218); sulfite reductase (NADPH) hemoprotein beta-component: cysI (BCI_0217).

Further reactions
* Hydrogen sulfide => L-Cysteine. O-Acetyl-L-serine + Hydrogen sulfide <=> L-Cysteine + Acetate (R00897, EC 2.5.1.47). Catalysed by cysteine synthase: cysK (BCI_0068).

Modules complete in this genome
* Cysteine biosynthesis, serine => cysteine (M00021)
* Assimilatory sulfate reduction, sulfate => H2S (M00176)
